Result_Arabidopsis_CoreModel (ankueken/SCC): proline degradation
Organism: Arabidopsis thaliana
5 reactions and 3 genes.

1. Pro dehydrogenase (ProDHNAD_m), EC 1.5.99.8
   NAD+ + Proline => 2 H+, proton + NADH + 1-Pyrroline-5-carboxylate  (mitochondrion)
   Genes: ERD5 [AT3G30775] or AT5G38710

2. P5C dehydrogenase (P5CDHNAD_m), EC 1.5.1.12
   NAD+ + 2 H2O, water + 1-Pyrroline-5-carboxylate => H+, proton + NADH + Glutamate  (mitochondrion)
   Genes: ALDH12A1 [AT5G62530]

3. P5C dehydrogenase (P5CDHNADP_m), EC 1.5.1.12
   2 H2O, water + NADP+ + 1-Pyrroline-5-carboxylate => H+, proton + NADPH + Glutamate  (mitochondrion)
   Genes: ALDH12A1 [AT5G62530]

4. Pro dehydrogenase (ProDHNADP_m), EC 1.5.99.8
   NADP+ + Proline => 2 H+, proton + NADPH + 1-Pyrroline-5-carboxylate  (mitochondrion)
   Genes: ERD5 [AT3G30775] or AT5G38710

5. P5C dehydrogenase (P5CDHNAD_h), EC 1.5.1.12
   2 H2O, water + NAD+ + 1-Pyrroline-5-carboxylate => H+, proton + NADH + Glutamate  (chloroplast)
   Genes: ALDH12A1 [AT5G62530]